Model Exported from COBRA Toolbox (emilpaulitz/PCM): MetaCyc:malate-oxaloacetate shuttle II
Organism: an organism or community that the file does not name
4 reactions and 2 genes.

1. (S)-malate:NAD+ oxidoreductase, EC 1.1.1.37
   Malate + NAD+ + 0.00206286 prot_G00735 => NADH + Oxaloacetate + H+, proton  (chloroplast)
   Genes: ATTanz_1_3G43450
   Rhea 21432, 21433; KEGG R00342; MetaNetX MNXR101439

2. (S)-malate:NAD+ oxidoreductase (reversible), EC 1.1.1.37
   NADH + Oxaloacetate + H+, proton + 0.0021426 prot_G00735 => Malate + NAD+  (chloroplast)
   Genes: ATTanz_1_3G43450
   Rhea 21432, 21433; KEGG R00342; MetaNetX MNXR101439

3. (S)-malate:NADP+ oxidoreductase, EC 1.1.1.82
   NADP+ + Malate + 0.00736568 prot_G01345 => NADPH + Oxaloacetate + H+, proton  (chloroplast)
   Genes: ATTanz_1_5G57870
   Rhea 10824, 10825; KEGG R00343; MetaNetX MNXR101444

4. (S)-malate:NADP+ oxidoreductase (reversible), EC 1.1.1.82
   NADPH + Oxaloacetate + H+, proton + 0.00736568 prot_G01345 => NADP+ + Malate  (chloroplast)
   Genes: ATTanz_1_5G57870
   Rhea 10824, 10825; KEGG R00343; MetaNetX MNXR101444

Genes: ATTanz_1_3G43450, ATTanz_1_5G57870